One subsystem of Path2Models BMID000000140226, a genome-scale metabolic model of Streptococcus sanguinis (strain SK36): 9 reactions and 10 genes.
The model assigns no subsystems; reactions are grouped by the KEGG pathway of their KEGG reaction, so a group may be only a fragment of its pathway. Arrows are two-way because the pipeline did not curate directions.

1. Hydrogen selenide:NADP+ oxidoreductase, EC 1.8.1.2, 1.8.1.9
   2 H(+) + 3 H2O + 3 NADP(+) + hydrogen selenide ⇌ 5 H(+) + selenous acid + 3 NADPH  (intracellular)
   Genes: SSA_0813 or SSA_1865

2. Selenomethionine:tRNAMet ligase (AMP-forming), EC 6.1.1.10
   diphosphate(3-) + AMP + Sem-tRNA(Met) ⇌ L-selenomethionine + ATP + tRNA(Met)  (intracellular)
   Genes: SSA_1703

3. 5-methyltetrahydropteroyltri-L-glutamate:L-selenohomocysteine Se-methyltransferase, EC 2.1.1.13, 2.1.1.14
   5 H(+) + L-selenomethionine + tetrahydropteroyltri-L-glutamate(4-) ⇌ 5 H(+) + selenohomocysteine + 5-methyltetrahydropteroyltri-L-glutamate(4-)  (intracellular)
   Genes: SSA_0416 or MetaCyc_GHEN_913_MONOMER or MetaCyc_GHEN_437_MONOMER

4. Selenocystathionine L-homocysteine-lyase (deaminating), EC 4.4.1.8
   2 H(+) + NH4(+) + pyruvate + selenohomocysteine ⇌ 2 H(+) + L-selenocystathionine + H2O  (intracellular)
   Genes: SSA_1736

5. O-phosphorylhomoserine:selenocysteine Se-(3-amino-3-carboxypropyl)transferase, EC 2.5.1.-, 2.5.1.48
   H(+) + O-phosphonato-L-homoserine(2-) + L-selenocysteine zwitterion ⇌ H(+) + L-selenocystathionine + phosphate  (intracellular)
   Genes: SSA_1737

6. O4-succinyl-L-homoserine:L-selenocysteine Se-(3-amino-3-carboxypropyl)transferase, EC 2.5.1.48
   H(+) + L-selenocystathionine + succinate(2-) ⇌ L-selenocysteine zwitterion + O-succinyl-L-homoserinate(1-)  (intracellular)
   Genes: SSA_1737

7. L-selenocysteine selenide-lyase (L-alanine-forming), EC 4.4.1.16
   H(+) + L-alanine zwitterion + an oxidized electron acceptor + hydrogen selenide ⇌ AH2 + L-selenocysteine zwitterion  (intracellular)
   Genes: SSA_1954 or MetaCyc_GHEN_1928_MONOMER

8. Se-methyl-L-selenocysteine methaneselenol-lyase (deaminating; pyruvate-forming), EC 4.4.1.16
   H2O + Se-methyl-L-selenocysteine zwitterion ⇌ NH4(+) + pyruvate + methylselenol  (intracellular)
   Genes: SSA_1954

9. methaneselenol:NADP+ oxidoreductase, EC 1.8.1.9
   2 H2O + 2 NADP(+) + methylselenol ⇌ 2 H(+) + Methylselenic acid + 2 NADPH  (intracellular)
   Genes: SSA_0813 or SSA_1865

Subsystem: Selenocompound metabolism